Propanoate metabolism in Bacillus subtilis subsp. subtilis str. 168
Subsystem of iBsu1147_modify-checkpoint (tibbdc/ecBSU1), a genome-scale metabolic model of Bacillus subtilis subsp. subtilis str. 168. It holds 3 reactions and 4 genes.
The model file names no subsystems; reactions are grouped by the subsystem or pathway that their identifiers have in BiGG, VMH, KEGG or MetaCyc, so a group may be only a fragment of its pathway.

1. Methylmalonate-semialdehyde dehydrogenase [inositol] (EC 1.2.1.27)
   CoA + 2-Methyl-3-oxopropanoate + NAD+ ⇌ CO2 + NADH + Propanoyl-CoA  (cytosol)
   Genes: iolA [BSU39760]

2. Acetyl-coenzyme A carboxyl transferase alpha chain (EC 6.4.1.2)|Acetyl-coenzyme A carboxyl transferase beta chain (EC 6.4.1.2)|Propionyl-CoA carboxylase beta chain (EC 6.4.1.3)
   ATP + HCO3- + Propanoyl-CoA → ADP + H+ + (S)-2-Methyl-3-oxopropanoyl-CoA + Orthophosphate  (cytosol)
   Genes: yqjD [BSU23920] and accC [BSU24340]

3. Acetoacetyl-CoA synthetase [leucine] (EC 6.2.1.16)|Long-chain-fatty-acid--CoA ligase (EC 6.2.1.3)
   Acetoacetate + ATP + CoA + H+ → Acetoacetyl-CoA + AMP + Pyrophosphate  (cytosol)
   Genes: ldeI [BSU18250]